# Cardiolipin Biosynthesis CL(14:0/a-15:0/25:0/25:0) (SMP0299702)

Organism: Mus musculus
Category: Metabolite Pathway / Metabolic

## Description
Cardiolipin (CL) is an important component of the inner mitochondrial membrane where it constitutes about 20% of the total lipid composition. It is essential for the optimal function of numerous enzymes that are involved in mitochondrial energy metabolism (Wikipedia). Cardiolipin biosynthesis occurs mainly in the mitochondria, but there also exists an alternative synthesis route for CDP-diacylglycerol that takes place in the endoplasmic reticulum. This second route may supplement this pathway. All membrane-localized enzymes are coloured dark green in the image. First, dihydroxyacetone phosphate (or glycerone phosphate) from glycolysis is used by the cytosolic enzyme glycerol-3-phosphate dehydrogenase [NAD(+)] to synthesize sn-glycerol 3-phosphate. Second, the mitochondrial outer membrane enzyme glycerol-3-phosphate acyltransferase esterifies an acyl-group to the sn-1 position of sn-glycerol 3-phosphate to form 1-acyl-sn-glycerol 3-phosphate (lysophosphatidic acid or LPA). Third, the enzyme 1-acyl-sn-glycerol-3-phosphate acyltransferase converts LPA into phosphatidic acid (PA or 1,2-diacyl-sn-glycerol 3-phosphate) by esterifying an acyl-group to the sn-2 position of the glycerol backbone. PA is then transferred to the inner mitochondrial membrane to continue cardiolipin synthesis. Fourth, magnesium-dependent phosphatidate cytidylyltransferase catalyzes the conversion of PA into CDP-diacylglycerol. Fifth, CDP-diacylglycerol--glycerol-3-phosphate 3-phosphatidyltransferase synthesizes phosphatidylglycerophosphate (PGP). Sixth, phosphatidylglycerophosphatase and protein-tyrosine phosphatase dephosphorylates PGP to form phosphatidylglycerol (PG). Last, cardiolipin synthase catalyzes the synthesis of cardiolipin by transferring a phosphatidyl group from a second CDP-diacylglycerol to PG. It requires a divalent metal cation cofactor.

## References
PMID 3027100, PMID 3755721, PMID 3015943, PMID 1721057, PMID 16682971, PMID 16141072